# Cardiolipin Biosynthesis CL(i-14:0/i-17:0/a-15:0/i-24:0) (SMP0063317, PW064276)

Organism: Homo sapiens
Category: Disease

## Reactions and transport
1. NADH + Dihydroxyacetone phosphate + Hydrogen Ion => NAD + Glycerol 3-phosphate; enzyme: Glycerol-3-phosphate dehydrogenase [NAD(+)], cytoplasmic (GPD1)
2. Isotetradecanoyl-CoA + Glycerol 3-phosphate => Coenzyme A + LPA(i-14:0/0:0); enzyme: Glycerol-3-phosphate acyltransferase 1, mitochondrial (GPAM)
3. LPA(i-14:0/0:0) + Isoheptadecanoyl-CoA => Coenzyme A + PA(i-14:0/i-17:0); enzyme: 1-acyl-sn-glycerol-3-phosphate acyltransferase epsilon (AGPAT5)
4. Cytidine triphosphate + PA(i-14:0/i-17:0) => CDP-DG(i-14:0/i-17:0) + Pyrophosphate; enzyme: Phosphatidate cytidylyltransferase 2 (CDS2); EC 2.7.7.41
5. CDP-DG(i-14:0/i-17:0) + Glycerol 3-phosphate => Cytidine monophosphate + PGP(i-14:0/i-17:0); enzyme: CDP-diacylglycerol--glycerol-3-phosphate 3-phosphatidyltransferase, mitochondrial (PGS1); EC 2.7.8.5
6. PGP(i-14:0/i-17:0) + Water => PG(i-14:0/i-17:0) + Phosphate; enzyme: Phosphatidylglycerophosphatase and protein-tyrosine phosphatase 1 (PTPMT1)
7. CDP-DG(a-15:0/i-24:0) + PG(i-14:0/i-17:0) => Cytidine monophosphate + CL(i-14:0/i-17:0/a-15:0/i-24:0); enzyme: Cardiolipin synthase (CRLS1)

## Linked pathways
Glycolysis via Dihydroxyacetone phosphate

## Proteins
Phosphatidate cytidylyltransferase 2 (CDS2, O95674); Cardiolipin synthase (CRLS1, Q9UJA2); CDP-diacylglycerol--glycerol-3-phosphate 3-phosphatidyltransferase, mitochondrial (PGS1, Q32NB8); Glycerol-3-phosphate acyltransferase 1, mitochondrial (GPAM, Q9HCL2); Glycerol-3-phosphate dehydrogenase [NAD(+)], cytoplasmic (GPD1, P21695); Phosphatidylglycerophosphatase and protein-tyrosine phosphatase 1 (PTPMT1, Q8WUK0); 1-acyl-sn-glycerol-3-phosphate acyltransferase epsilon (AGPAT5, Q9NUQ2)

## Metabolites
CDP-DG(a-15:0/i-24:0); CDP-DG(i-14:0/i-17:0); CL(i-14:0/i-17:0/a-15:0/i-24:0); Coenzyme A; Cytidine monophosphate; Cytidine triphosphate; Dihydroxyacetone phosphate; Glycerol 3-phosphate; Hydrogen Ion; Isoheptadecanoyl-CoA; Isotetradecanoyl-CoA; LPA(i-14:0/0:0); NAD; NADH; PA(i-14:0/i-17:0); PG(i-14:0/i-17:0); PGP(i-14:0/i-17:0); Phosphate; Pyrophosphate; Water

## Description
Cardiolipin (CL) is an important component of the inner mitochondrial membrane where it constitutes about 20% of the total lipid composition. It is essential for the optimal function of numerous enzymes that are involved in mitochondrial energy metabolism. (Wikipedia) Cardiolipin biosynthesis occurs mainly in the mitochondria, but there also exists an alternative synthesis route for CDP-diacylglycerol that takes place in the endoplasmic reticulum. This second route may supplement this pathway. All membrane-localized enzymes are coloured dark green in the image. First, dihydroxyacetone phosphate (or glycerone phosphate) from glycolysis is used by the cytosolic enzyme glycerol-3-phosphate dehydrogenase [NAD(+)] to synthesize sn-glycerol 3-phosphate. Second, the mitochondrial outer membrane enzyme glycerol-3-phosphate acyltransferase esterifies an acyl-group to the sn-1 position of sn-glycerol 3-phosphate to form 1-acyl-sn-glycerol 3-phosphate (lysophosphatidic acid or LPA). Third, the enzyme 1-acyl-sn-glycerol-3-phosphate acyltransferase converts LPA into phosphatidic acid (PA or 1,2-diacyl-sn-glycerol 3-phosphate) by esterifying an acyl-group to the sn-2 position of the glycerol backbone. PA is then transferred to the inner mitochondrial membrane to continue cardiolipin synthesis. Fourth, magnesium-dependent phosphatidate cytidylyltransferase catalyzes the conversion of PA into CDP-diacylglycerol. Fifth, CDP-diacylglycerol--glycerol-3-phosphate 3-phosphatidyltransferase synthesizes phosphatidylglycerophosphate (PGP). Sixth, phosphatidylglycerophosphatase and protein-tyrosine phosphatase dephosphorylates PGP to form phosphatidylglycerol (PG). Last, cardiolipin synthase catalyzes the synthesis of cardiolipin by transferring a phosphatidyl group from a second CDP-diacylglycerol to PG. It requires a divalent metal cation cofactor. Newly synthesized cardiolipins undergo remodeling, a process carried out by the enzyme tafazzin. A mutated tafazzin gene disrupts this post-synthetic remodeling and causes Barth syndrome (BTHS), an X-linked human disease (PMID: 16973164). BTHS patients seem to lack acyl specificity and consequently, many potential cardiolipin species can exist (PMID: 16226238).

## References
PMID 16678169, PMID 21173190, PMID 22409430, PMID 18238778, PMID 16460752, PMID 24549054, PMID 7772607, PMID 14702039, PMID 17974005